One subsystem of The Consensus Genome-Scale Metabolic Model of Yeast (hongzhonglu/digital_cell_course), a genome-scale metabolic model of Saccharomyces cerevisiae S288C: 105 reactions and 21 genes.

- 3-hexaprenyl-4,5-dihydroxybenzoic acid [cytoplasm] <-> 3-hexaprenyl-4,5-dihydroxybenzoic acid [mitochondrion]. 3-hexaprenyl-4,5-dihydroxybenzoate transport, no gene assigned. PMID 11583838.
- ADP [cytoplasm] + ATP [mitochondrion] <-> ADP [mitochondrion] + ATP [cytoplasm]. ADP/ATP transporter, encoded by PET9 [YBL030C] or AAC3 [YBR085W] or AAC1 [YMR056C]. PMID 22672422, 7003152, 14998997.
- citrate [cytoplasm] + phosphoenolpyruvate [mitochondrion] <-> citrate [mitochondrion] + phosphoenolpyruvate [cytoplasm]. citrate transport, encoded by CTP1 [YBR291C].
- CoA [cytoplasm] -> CoA [mitochondrion]. coenzyme A transport, encoded by LEU5 [YHR002W]. PMID 11158296.
- (R)-lactate [cytoplasm] + H+ [cytoplasm] -> (R)-lactate [mitochondrion] + H+ [mitochondrion]. D-lactate transport, no gene assigned. PMID 14871487.
- (R)-lactate [cytoplasm] + pyruvate [mitochondrion] <-> (R)-lactate [mitochondrion] + pyruvate [cytoplasm]. D-lactate/pyruvate antiport, no gene assigned. PMID 14871487.
- iron(2+) [cytoplasm] -> iron(2+) [mitochondrion]. iron (II) transport, encoded by MRS3 [YJL133W] or MRS4 [YKR052C]. PMID 9660806.
- isopentenyl diphosphate [cytoplasm] <-> isopentenyl diphosphate [mitochondrion]. isopentenyl diphosphate transport, no gene assigned. PMID 11583838.
- L-glutamate [cytoplasm] -> L-glutamate [mitochondrion]. L-glutamate transport, encoded by AGC1 [YPR021C]. PMID 14622413.
- (S)-malate [cytoplasm] + phosphate [mitochondrion] -> (S)-malate [mitochondrion] + phosphate [cytoplasm]. malate transport, encoded by DIC1 [YLR348C].
- H+ [cytoplasm] + ornithine [mitochondrion] -> H+ [mitochondrion] + ornithine [cytoplasm]. ornithine transport, encoded by ORT1 [YOR130C]. PMID 10428783.
- H+ [cytoplasm] + oxaloacetate [cytoplasm] -> H+ [mitochondrion] + oxaloacetate [mitochondrion]. oxaloacetate transport, encoded by OAC1 [YKL120W].
- pentaprenyl diphosphate [cytoplasm] <-> pentaprenyl diphosphate [mitochondrion]. pentaprenyl diphosphate transport, no gene assigned. PMID 11583838.
- H+ [cytoplasm] + phosphate [cytoplasm] -> H+ [mitochondrion] + phosphate [mitochondrion]. phosphate transport, encoded by PIC2 [YER053C] or MIR1 [YJR077C].
- phosphate [mitochondrion] + succinate [cytoplasm] -> phosphate [cytoplasm] + succinate [mitochondrion]. succinate transport, encoded by DIC1 [YLR348C].
- fumarate [mitochondrion] + succinate [cytoplasm] -> fumarate [cytoplasm] + succinate [mitochondrion]. succinate-fumarate transport, encoded by SFC1 [YJR095W]. PMID 9395087.
- 7-phospho-2-dehydro-3-deoxy-D-arabino-heptonic acid [cytoplasm] <-> 7-phospho-2-dehydro-3-deoxy-D-arabino-heptonic acid [mitochondrion]. 2-dehydro-3-deoxy-D-arabino-heptonate7-phohsphate transport, no gene assigned.
- 2-dehydropantoate [cytoplasm] <-> 2-dehydropantoate [mitochondrion]. 2-dehydropantoate transport, no gene assigned.
- 2-isopropylmalate [cytoplasm] <-> 2-isopropylmalate [mitochondrion]. 2-isopropylmalate transport, encoded by OAC1 [YKL120W].
- 2-methylbutanol [cytoplasm] <-> 2-methylbutanol [mitochondrion]. 2-methyl-1-butanol transport, no gene assigned.
- 2-methylbutanal [cytoplasm] <-> 2-methylbutanal [mitochondrion]. 2-methylbutanal transport, no gene assigned.
- isobutyraldehyde [cytoplasm] <-> isobutyraldehyde [mitochondrion]. 2-methylpropanal transport, no gene assigned.
- 2-oxobutanoate [cytoplasm] <-> 2-oxobutanoate [mitochondrion]. 2-oxobutanoate transporter, encoded by AQR1 [YNL065W] or JEN1 [YKL217W].
- 2-phenylethanol [mitochondrion] <-> 2-phenylethanol [cytoplasm]. 2-phenylethanol transport, no gene assigned.
- (2S)-2-isopropyl-3-oxosuccinate [cytoplasm] <-> (2S)-2-isopropyl-3-oxosuccinate [mitochondrion]. 3-carboxy-4-methyl-2-oxopentanoate transport, no gene assigned.
- (S)-3-methyl-2-oxopentanoate [cytoplasm] <-> (S)-3-methyl-2-oxopentanoate [mitochondrion]. 3-methyl-2-oxopentanoate transport, no gene assigned.
- 3-methylbutanal [cytoplasm] <-> 3-methylbutanal [mitochondrion]. 3-methylbutanal transport, no gene assigned. MetaNetX ID curated (PR #220)
- 3-hexaprenyl-4-hydroxybenzoic acid [cytoplasm] <-> 3-hexaprenyl-4-hydroxybenzoic acid [mitochondrion]. 3-octaprenyl-4-hydroxybenzoate transport, no gene assigned.
- 4-aminobenzoate [cytoplasm] <-> 4-aminobenzoate [mitochondrion]. 4-aminobenzoate transport, no gene assigned.
- 4-aminobutanal [cytoplasm] <-> 4-aminobutanal [mitochondrion]. 4-aminobutanal transport, no gene assigned.
- gamma-aminobutyrate [cytoplasm] <-> gamma-aminobutyrate [mitochondrion]. 4-aminobutyrate transport, no gene assigned.
- 4-hydroxy-2-oxoglutarate [cytoplasm] <-> 4-hydroxy-2-oxoglutarate [mitochondrion]. 4-hydroxy-2-oxoglutarate transport, no gene assigned.
- 4-hydroxybenzoate [cytoplasm] <-> 4-hydroxybenzoate [mitochondrion]. 4-hydroxybenzoate transport, no gene assigned.
- 5-aminolevulinate [cytoplasm] <-> 5-aminolevulinate [mitochondrion]. 5-aminolevulinate transport, no gene assigned.
- acetaldehyde [mitochondrion] <-> acetaldehyde [cytoplasm]. acetaldehyde transport, no gene assigned.
- adenine [cytoplasm] <-> adenine [mitochondrion]. adenine transport, no gene assigned.
- L-asparagine [cytoplasm] -> L-asparagine [mitochondrion]. asparagine transport, encoded by GNP1 [YDR508C].
- CO2 [cytoplasm] <-> CO2 [mitochondrion]. CO2 transport, no gene assigned.
- D-erythrose 4-phosphate [cytoplasm] <-> D-erythrose 4-phosphate [mitochondrion]. D-erythrose 4-phosphate transport, no gene assigned.
- 7,8-dihydroneopterin [cytoplasm] <-> 7,8-dihydroneopterin [mitochondrion]. dhnpt transport, no gene assigned.
- dihydrofolic acid [cytoplasm] <-> dihydrofolic acid [mitochondrion]. dihydrofolate transport, no gene assigned.
- 7,8-dihydropteroate [cytoplasm] <-> 7,8-dihydropteroate [mitochondrion]. dihydropteroate transport, no gene assigned. MetaNetX ID curated (PR #220)
- dihydroxyacetone phosphate [mitochondrion] <-> dihydroxyacetone phosphate [cytoplasm]. dihydroxyacetone phosphate transport, no gene assigned. PMID 22672422.
- ethanol [cytoplasm] <-> ethanol [mitochondrion]. ethanol transport, mitochondrial, no gene assigned.
- farnesyl diphosphate [cytoplasm] <-> farnesyl diphosphate [mitochondrion]. farnesyl diphosphate transport, no gene assigned.
- formate [mitochondrion] -> formate [cytoplasm]. formate transport, no gene assigned.
- glycerol 3-phosphate [cytoplasm] <-> glycerol 3-phosphate [mitochondrion]. glycerol-3-phosphate shuttle, no gene assigned. PMID 22672422.
- L-glycine [cytoplasm] <-> L-glycine [mitochondrion]. glycine transport, encoded by YMC1 [YPR058W].
- glycolaldehyde [cytoplasm] <-> glycolaldehyde [mitochondrion]. glycoaldehyde transport, no gene assigned.
- guanine [cytoplasm] <-> guanine [mitochondrion]. guanine transport, no gene assigned.
- guanosine [cytoplasm] -> guanosine [mitochondrion]. guanosine transport, no gene assigned.
- 3-hydroxy-3-methylglutaryl-CoA [cytoplasm] <-> 3-hydroxy-3-methylglutaryl-CoA [mitochondrion]. hydroxymethylglutaryl-CoA transport, no gene assigned.
- indol-3-ylacetaldehyde [cytoplasm] <-> indol-3-ylacetaldehyde [mitochondrion]. indole-3-acetaldehyde transport, no gene assigned.
- indole-3-acetate [cytoplasm] <-> indole-3-acetate [mitochondrion]. indole-3-acetate transport, no gene assigned.
- isoamylol [cytoplasm] <-> isoamylol [mitochondrion]. isoamyl alcohol transport, no gene assigned.
- isobutanol [cytoplasm] <-> isobutanol [mitochondrion]. isobutyl alcohol transport, no gene assigned.
- L-alanine [mitochondrion] -> L-alanine [cytoplasm]. L-alanine transport, no gene assigned.
- erythro-4-hydroxy-L-glutamic acid [cytoplasm] <-> erythro-4-hydroxy-L-glutamic acid [mitochondrion]. L-erythro-4-hydroxyglutamate transport, no gene assigned.
- L-isoleucine [mitochondrion] -> L-isoleucine [cytoplasm]. L-isoleucine transport, no gene assigned.
- L-proline [cytoplasm] <-> L-proline [mitochondrion]. L-proline transport, no gene assigned.
- L-methionine [mitochondrion] -> L-methionine [cytoplasm]. methionine transport, encoded by GNP1 [YDR508C].
- ammonium [cytoplasm] <-> ammonium [mitochondrion]. NH3 transport, no gene assigned.
- oxygen [cytoplasm] <-> oxygen [mitochondrion]. O2 transport, no gene assigned.
- pantetheine 4'-phosphate [cytoplasm] <-> pantetheine 4'-phosphate [mitochondrion]. panthetheine 4'-phosphate transport, no gene assigned.
- phenylacetaldehyde [cytoplasm] <-> phenylacetaldehyde [mitochondrion]. phenylacetaldehyde transport, no gene assigned.
- L-phenylalanine [cytoplasm] -> L-phenylalanine [mitochondrion]. phenylalanine transport, no gene assigned.
- protoporphyrinogen [cytoplasm] <-> protoporphyrinogen [mitochondrion]. protoporphyrinogen IX transport, no gene assigned.
- PRPP [cytoplasm] <-> PRPP [mitochondrion]. PRPP transport, no gene assigned.
- diphosphate [cytoplasm] <-> diphosphate [mitochondrion]. pyrophosphate transport, no gene assigned.
- quinolinate [cytoplasm] <-> quinolinate [mitochondrion]. quinolinate transport, no gene assigned.
- riboflavin [cytoplasm] -> riboflavin [mitochondrion]. riboflavin transport, no gene assigned.
- S-adenosyl-L-homocysteine [cytoplasm] <-> S-adenosyl-L-homocysteine [mitochondrion]. S-adenosyl-L-homocysteine transport, no gene assigned.
- L-serine [cytoplasm] <-> L-serine [mitochondrion]. serine transport, encoded by GNP1 [YDR508C].
- L-threonine [cytoplasm] -> L-threonine [mitochondrion]. threonine transport, encoded by GNP1 [YDR508C].
- L-tryptophan [cytoplasm] -> L-tryptophan [mitochondrion]. tryptophan transport, no gene assigned.
- tryptophol [cytoplasm] <-> tryptophol [mitochondrion]. tryptophol transport, no gene assigned.
- L-tyrosine [cytoplasm] -> L-tyrosine [mitochondrion]. tyrosine transport, no gene assigned.
- L-valine [cytoplasm] <-> L-valine [mitochondrion]. valine transport, no gene assigned.
- H2O [cytoplasm] <-> H2O [mitochondrion]. water diffusion, no gene assigned.
- H+ [cytoplasm] -> H+ [mitochondrion]. proton leak, no gene assigned. PMID 22672422.
- heme a [mitochondrion] <-> heme a [cytoplasm]. heme a transport, no gene assigned.
- ATP [mitochondrion] + H2O [mitochondrion] + porphyrin [mitochondrion] <-> ADP [mitochondrion] + H+ [mitochondrion] + phosphate [mitochondrion] + porphyrin [cytoplasm]. Iron-sulfur clusters transporter ATM1, mitochondrial, encoded by ATM1 [YMR301C]. added after new annotation (PR #142)
- N-acetyl-L-glutamate [cytoplasm] <-> N-acetyl-L-glutamate [mitochondrion]. N-acetyl-L-glutamate transport, no gene assigned. added after the Biolog update (PR #149); N-acetyl-L-glutamate_N Source
- H+ [cytoplasm] + nicotinate [cytoplasm] <-> H+ [mitochondrion] + nicotinate [mitochondrion]. nicotinate transport, no gene assigned. added after Gapfilling (PR #185); seed:rxn12806; unknown transporter
- ATP [cytoplasm] + H2O [cytoplasm] + propionyl-CoA [cytoplasm] -> ADP [mitochondrion] + H+ [mitochondrion] + phosphate [mitochondrion] + propionyl-CoA [mitochondrion]. propionyl-CoA transport, no gene assigned. added after Gapfilling (PR #185); unknown transporter
- oleate [cytoplasm] <-> oleate [mitochondrion]. oleate transport, no gene assigned. added after Gapfilling (PR #185); rhea:33655; unknown transporter
- L-glutamine [cytoplasm] <-> L-glutamine [mitochondrion]. L-glutamine transport, no gene assigned. added after Gapfilling (PR #185); seed:rxn08625; unknown transporter
- O-acetyl-L-serine [cytoplasm] <-> O-acetyl-L-serine [mitochondrion]. O-acetyl-L-serine transport, no gene assigned. added after Gapfilling (PR #185); rhea:29659;unknown transporter
- hydrogen sulfide [cytoplasm] <-> hydrogen sulfide [mitochondrion]. hydrogen sulfide transport, no gene assigned. added after Gapfilling (PR #185); seed:rxn08689; unknown transporter
- H+ [cytoplasm] + L-cysteinylglycine [cytoplasm] <-> H+ [mitochondrion] + L-cysteinylglycine [mitochondrion]. L-cysteinylglycine transport, no gene assigned. added after Gapfilling (PR #185); seed:rxn05529; unknown transporter
- thiosulfate [cytoplasm] <-> thiosulfate [mitochondrion]. thiosulfate transport, no gene assigned. added after Gapfilling (PR #185); rhea:32807; unknown transporter
- sulphite [cytoplasm] <-> sulphite [mitochondrion]. sulphite transport, no gene assigned. added after Gapfilling (PR #185); seed:rxn09260; unknown transporter
- ethyl hexanoate [mitochondrion] <-> ethyl hexanoate [cytoplasm]. ethyl hexanoate transport, mitochondrial, no gene assigned. added for FA ester pathways (PR #190)
- ethyl octanoate [mitochondrion] <-> ethyl octanoate [cytoplasm]. ethyl octanoate transport, mitochondrial, no gene assigned. added for FA ester pathways (PR #190)
- ethyl butanoate [mitochondrion] <-> ethyl butanoate [cytoplasm]. ethyl butanoate transport, mitochondrial, no gene assigned. added for FA ester pathways (PR #190)
- hexyl acetate [mitochondrion] -> hexyl acetate [cytoplasm]. hexyl acetate transport, mitochondrial, no gene assigned. added for FA ester pathways (PR #190)
- ethyl decanoate [mitochondrion] -> ethyl decanoate [cytoplasm]. ethyl decanoate transport, mitochondrial, no gene assigned. added for FA ester pathways (PR #190)
- ethyl acetate [mitochondrion] -> ethyl acetate [cytoplasm]. ethyl acetate transport, mitochondrial, no gene assigned. added for FA ester pathways (PR #190)
- propanol [mitochondrion] <-> propanol [cytoplasm]. 1-propyl alcohol transport, mitochondrial, no gene assigned. added for FA ester pathways (PR #190)
- methionol [mitochondrion] <-> methionol [cytoplasm]. methionol transport, mitochondrial, no gene assigned. added for FA ester pathways (PR #190)
- tyrosol [mitochondrion] <-> tyrosol [cytoplasm]. tyrosol transport, mitochondrial, no gene assigned. added for FA ester pathways (PR #190)
- ethyl propionate [mitochondrion] <-> ethyl propionate [cytoplasm]. ethyl propionate transport, mitochondrial, no gene assigned. added for FA ester pathways (PR #190)
- H+ [cytoplasm] + polyphosphate [cytoplasm] <-> H+ [mitochondrion] + polyphosphate [mitochondrion]. polyphosphate transport, c-m, no gene assigned. Volatile esters and polyphosphate curation (PR #337)
- 2-oxoadipic acid [mitochondrion] + 2-oxoglutarate [cytoplasm] <-> 2-oxoadipic acid [cytoplasm] + 2-oxoglutarate [mitochondrion]. 2-oxoadipate and 2-oxoglutarate transport, encoded by ODC2 [YOR222W] or ODC1 [YPL134C]. PMID 16844075, 11013234.
- (S)-malate [cytoplasm] + 2-oxoglutarate [mitochondrion] -> (S)-malate [mitochondrion] + 2-oxoglutarate [cytoplasm]. oxoglutarate/malate exchange, encoded by ODC2 [YOR222W] or ODC1 [YPL134C]. PMID 16844075.

Subsystem: Transport [c, m]